Organism: Bos taurus
Category: Metabolic
Propagated by homology from PW027358

Description:
A triglyceride (TG, triacylglycerol, TAG, or triacylglyceride) is an ester derived from glycerol and three fatty acids. Triglycerides are the main constituents of body fat in humans and other animals, as well as vegetable fat. They are also present in the blood to enable the bidirectional transference of adipose fat and blood glucose from the liver, and are a major component of human skin oils. (Wikipedia) De novo biosynthesis of triglycerides is also known as the phosphatidic acid pathway, and it is mainly associated with the liver and adipose tissue. All membrane-localized enzymes are coloured dark green in the image. First, dihydroxyacetone phosphate (or glycerone phosphate) from glycolysis is used by the cytosolic enzyme glycerol-3-phosphate dehydrogenase [NAD(+)] to synthesize sn-glycerol 3-phosphate. Second, the mitochondrial outer membrane enzyme glycerol-3-phosphate acyltransferase esterifies an acyl-group to the sn-1 position of sn-glycerol 3-phosphate to form 1-acyl-sn-glycerol 3-phosphate (lysophosphatidic acid or LPA). The next three steps are localized to the endoplasmic reticulum membrane. The enzyme 1-acyl-sn-glycerol-3-phosphate acyltransferase converts LPA into phosphatidic acid (1,2-diacyl-sn-glycerol 3-phosphate) by esterifying an acyl-group to the sn-2 position of the glycerol backbone. Next, magnesium-dependent phosphatidate phosphatase catalyzes the conversion of phosphatidic acid into diacylglycerol. Last, the enzyme diacylglycerol O-acyltransferase synthesizes triacylglycerol from diacylglycerol and a fatty acyl-CoA.

Proteins:
Glycerol-3-phosphate dehydrogenase [NAD(+)], cytoplasmic (GPD1, Q5EA88)

Metabolites:
Coenzyme A; DG(22:0/21:0/0:0); Dihydroxyacetone phosphate; Docosanoyl-CoA; Glycerol 3-phosphate; Heneicosanoyl-CoA; Hydrogen Ion; LysoPA(22:0/0:0); NAD; NADH; Octanoyl-CoA; PA(22:0/21:0); Phosphate; TG(22:0/21:0/8:0); Water

Reactions among these elements:
1. Dihydroxyacetone phosphate + NADH => Glycerol 3-phosphate + NAD; enzyme: Glycerol-3-phosphate dehydrogenase [NAD(+)], cytoplasmic (GPD1)
2. Docosanoyl-CoA + Glycerol 3-phosphate => Coenzyme A + LysoPA(22:0/0:0); enzyme: Glycerol-3-phosphate acyltransferase (GNPAT)
3. LysoPA(22:0/0:0) + Heneicosanoyl-CoA => Coenzyme A + PA(22:0/21:0); enzyme: 1-Acyl-sn-glycerol-3-phosphate acyltransferase
4. PA(22:0/21:0) + Water => DG(22:0/21:0/0:0) + Phosphate; enzyme: Phosphatidate phosphatase
5. DG(22:0/21:0/0:0) + Octanoyl-CoA => TG(22:0/21:0/8:0) + Coenzyme A; enzyme: Diacylglycerol O-acyltransferase

Pathway: De Novo Triacylglycerol Biosynthesis TG(22:0/21:0/8:0) (PW160092)